suberin monomers biosynthesis in Enterococcus faecalis
Subsystem of KB1 (AGStecher/OMM12-Resource), a genome-scale metabolic model of Enterococcus faecalis. It holds 50 reactions and 2 genes.

1. Butanoate:CoA ligase (AMP-forming) (rxn00873_c0), EC 6.2.1.2, 6.2.1.3
   ATP + CoA + Butyrate → PPi + H+ + AMP + Butyryl-CoA  (cytosol)
   Genes: QQR13478_1

2. S-Adenosyl-L-methionine:caffeoyl-CoA 3-O-methyltransferase (rxn01426_c0), EC 2.1.1.104
   S-Adenosyl-L-methionine + Caffeoyl-CoA ⇌ H+ + S-Adenosyl-homocysteine + Feruloyl-CoA  (cytosol)
   Genes: QQR11178_1

3. S-adenosyl-L-methionine:caffeoyl-CoA 3-O-methyltransferase (rxn04432_c0), EC 2.1.1.104
   S-Adenosyl-L-methionine + 5-Hydroxyferuloyl-CoA ⇌ 2 H+ + S-Adenosyl-homocysteine + Sinapoyl-CoA  (cytosol)
   Genes: QQR11178_1

4. Ferulate:CoA ligase (AMP-forming) (rxn01571_c0), EC 6.2.1.34
   ATP + CoA + Ferulate → PPi + H+ + AMP + Feruloyl-CoA  (cytosol)
   Genes: QQR13478_1

5. FACOAL140(ISO) (rxn05247_c0), EC 6.2.1.2, 6.2.1.3
   ATP + CoA + fa1 → PPi + AMP + fa1coa  (cytosol)
   Genes: QQR13478_1

6. FACOAL150(anteiso) (rxn05248_c0), EC 6.2.1.2, 6.2.1.3
   ATP + CoA + fa4 → PPi + AMP + fa4coa  (cytosol)
   Genes: QQR13478_1

7. FACOAL150(ISO) (rxn05249_c0), EC 6.2.1.2, 6.2.1.3
   ATP + CoA + fa3 → PPi + AMP + fa3coa  (cytosol)
   Genes: QQR13478_1

8. FACOAL160(ISO) (rxn05250_c0), EC 6.2.1.2, 6.2.1.3
   ATP + CoA + fa6 → PPi + AMP + fa6coa  (cytosol)
   Genes: QQR13478_1

9. FACOAL170(anteiso) (rxn05251_c0), EC 6.2.1.2, 6.2.1.3
   ATP + CoA + fa12 → PPi + AMP + fa12coa  (cytosol)
   Genes: QQR13478_1

10. FACOAL170(ISO) (rxn05252_c0), EC 6.2.1.2, 6.2.1.3
   ATP + CoA + fa11 → PPi + AMP + fa11coa  (cytosol)
   Genes: QQR13478_1

11. fatty-acid-CoA ligase (decanoate transport via vectoral Co-A coupling) (rxn08448_c0), EC 6.2.1.2, 6.2.1.3
   ATP [cytosol] + CoA [cytosol] + H+ [extracellular space] + Decanoate [extracellular space] → PPi [cytosol] + 2 H+ [cytosol] + AMP [cytosol] + Decanoyl-CoA [cytosol]
   Genes: QQR13478_1

12. decanoyl-CoA hydrolase (rxn08439_c0), EC 3.1.2.2
   H2O + Decanoyl-CoA → H+ + CoA + Decanoate  (cytosol)

13. fatty-acid--CoA ligase (decanoate), peroxisomal (rxn09453_c0), EC 6.2.1.2, 6.2.1.3
   ATP + CoA + Decanoate → PPi + H+ + AMP + Decanoyl-CoA  (cytosol)
   Genes: QQR13478_1

14. fatty-acid-CoA ligase (dodecanoate transport via vectoral Co-A coupling) (rxn08449_c0), EC 6.2.1.2, 6.2.1.3
   ATP [cytosol] + CoA [cytosol] + H+ [extracellular space] + ddca [extracellular space] → PPi [cytosol] + 2 H+ [cytosol] + AMP [cytosol] + Lauroyl-CoA [cytosol]
   Genes: QQR13478_1

15. lauroyl-CoA hydrolase (rxn08440_c0), EC 3.1.2.2
   H2O + Lauroyl-CoA → H+ + CoA + ddca  (cytosol)

16. acyl-coenzyme A ligase (rxn09452_c0), EC 6.2.1.2, 6.2.1.3
   ATP + CoA + ddca → PPi + H+ + AMP + Lauroyl-CoA  (cytosol)
   Genes: QQR13478_1

17. fatty-acid-CoA ligase (tetradecanoate transport via vectoral Co-A coupling) (rxn08450_c0), EC 6.2.1.2, 6.2.1.3
   ATP [cytosol] + CoA [cytosol] + H+ [extracellular space] + Myristic acid [extracellular space] → PPi [cytosol] + 2 H+ [cytosol] + AMP [cytosol] + Myristoyl-CoA [cytosol]
   Genes: QQR13478_1

18. myristoyl-CoA hydrolase (rxn08441_c0), EC 3.1.2.2
   H2O + Myristoyl-CoA → H+ + CoA + Myristic acid  (cytosol)

19. acyl-coenzyme A ligase (rxn05736_c0), EC 6.2.1.2, 6.2.1.3
   ATP + CoA + Myristic acid → PPi + H+ + AMP + Myristoyl-CoA  (cytosol)
   Genes: QQR13478_1

20. fatty-acid-CoA ligase (tetradecenoate transport via vectoral Co-A coupling) (rxn08451_c0), EC 6.2.1.2, 6.2.1.3
   ATP [cytosol] + CoA [cytosol] + H+ [extracellular space] + tetradecenoate [extracellular space] → PPi [cytosol] + H+ [cytosol] + AMP [cytosol] + Tetradecenoyl-CoA [cytosol]
   Genes: QQR13478_1

21. fatty-acid-CoA ligase (hexadecanoate transport via vectoral Co-A coupling) (rxn08452_c0), EC 6.2.1.2, 6.2.1.3
   ATP [cytosol] + CoA [cytosol] + H+ [extracellular space] + Palmitate [extracellular space] → PPi [cytosol] + 2 H+ [cytosol] + AMP [cytosol] + Palmitoyl-CoA [cytosol]
   Genes: QQR13478_1

22. Palmitoyl-CoA hydrolase (rxn00943_c0), EC 3.1.2.2
   H2O + Palmitoyl-CoA → H+ + CoA + Palmitate  (cytosol)

23. Palmitate:CoA ligase (AMP-forming) (rxn00947_c0), EC 6.2.1.2, 6.2.1.3
   ATP + CoA + Palmitate → PPi + H+ + AMP + Palmitoyl-CoA  (cytosol)
   Genes: QQR13478_1

24. fatty-acid-CoA ligase (hexadecenoate transport via vectoral Co-A coupling) (rxn08453_c0), EC 6.2.1.2, 6.2.1.3
   ATP [cytosol] + CoA [cytosol] + H+ [extracellular space] + hexadecenoate [extracellular space] → PPi [cytosol] + H+ [cytosol] + AMP [cytosol] + Hexadecenoyl-CoA [cytosol]
   Genes: QQR13478_1

25. fatty-acid-CoA ligase (octadecanoate transport via vectoral Co-A coupling) (rxn08454_c0), EC 6.2.1.2, 6.2.1.3
   ATP [cytosol] + CoA [cytosol] + H+ [extracellular space] + ocdca [extracellular space] → PPi [cytosol] + 2 H+ [cytosol] + AMP [cytosol] + strcoa [cytosol]
   Genes: QQR13478_1

26. Stearoyl-CoA hydrolase (rxn08444_c0), EC 3.1.2.2
   H2O + strcoa → H+ + CoA + ocdca  (cytosol)

27. acyl-coenzyme A ligase (rxn09449_c0), EC 6.2.1.2, 6.2.1.3
   ATP + CoA + ocdca → PPi + H+ + AMP + strcoa  (cytosol)
   Genes: QQR13478_1

28. fatty-acid-CoA ligase (octadecenoate transport via vectoral Co-A coupling) (rxn08455_c0), EC 6.2.1.2, 6.2.1.3
   ATP [cytosol] + CoA [cytosol] + H+ [extracellular space] + octadecenoate [extracellular space] → PPi [cytosol] + H+ [cytosol] + AMP [cytosol] + Octadecenoyl-CoA [cytosol]
   Genes: QQR13478_1

29. fatty-acid-CoA ligase (hexanoate transport via vectoral Co-A coupling) (rxn08456_c0), EC 6.2.1.2, 6.2.1.3
   ATP [cytosol] + CoA [cytosol] + H+ [extracellular space] + Hexanoate [extracellular space] → PPi [cytosol] + 2 H+ [cytosol] + AMP [cytosol] + Hexanoyl-CoA [cytosol]
   Genes: QQR13478_1

30. fatty-acid-CoA ligase (octanoate transport via vectoral Co-A coupling) (rxn08457_c0), EC 6.2.1.2, 6.2.1.3
   ATP [cytosol] + CoA [cytosol] + H+ [extracellular space] + octanoate [extracellular space] → PPi [cytosol] + 2 H+ [cytosol] + AMP [cytosol] + Octanoyl-CoA [cytosol]
   Genes: QQR13478_1

31. octanoyl-CoA ligase (rxn09444_c0), EC 6.2.1.2, 6.2.1.3
   ATP + CoA + octanoate → PPi + H+ + AMP + Octanoyl-CoA  (cytosol)
   Genes: QQR13478_1

32. fatty-acid--CoA ligase (octadecynoate) (rxn09447_c0), EC 6.2.1.2, 6.2.1.3
   ATP + CoA + octadecynoate → PPi + AMP + Octadecynoyl-CoA  (cytosol)
   Genes: QQR13478_1

33. fatty-acid--CoA ligase (Iso-C16:1) (rxn10019_c0), EC 6.2.1.2, 6.2.1.3
   ATP + CoA + Fatty acid (Iso-C16:1) ⇌ PPi + H+ + AMP + Iso-C16:1 CoA  (cytosol)
   Genes: QQR13478_1

34. fatty-acid--CoA ligase (anteiso-C17:1) (rxn10020_c0), EC 6.2.1.2, 6.2.1.3
   ATP + CoA + Fatty acid (Anteiso-C17:1) ⇌ PPi + H+ + AMP + Anteiso-C17:1 CoA  (cytosol)
   Genes: QQR13478_1

35. fatty-acid--CoA ligase (Iso-C17:1) (rxn10021_c0), EC 6.2.1.2, 6.2.1.3
   ATP + CoA + Fatty acid (Iso-C17:1) ⇌ PPi + H+ + AMP + Iso-C17:1 CoA  (cytosol)
   Genes: QQR13478_1

36. fatty-acid--CoA ligase (Iso-C14:0) (rxn10404_c0), EC 6.2.1.2, 6.2.1.3
   ATP + CoA + fa1 → PPi + AMP + Iso-C14:0 CoA  (cytosol)
   Genes: QQR13478_1

37. fatty-acid--CoA ligase (anteiso-C15:0) (rxn10405_c0), EC 6.2.1.2, 6.2.1.3
   ATP + CoA + fa4 → PPi + AMP + Anteiso-C15:0 CoA  (cytosol)
   Genes: QQR13478_1

38. fatty-acid--CoA ligase (Iso-C15:0) (rxn10406_c0), EC 6.2.1.2, 6.2.1.3
   ATP + CoA + fa3 → PPi + AMP + Iso-C15:0 CoA  (cytosol)
   Genes: QQR13478_1

39. fatty-acid--CoA ligase (Iso-C16:0) (rxn10407_c0), EC 6.2.1.2, 6.2.1.3
   ATP + CoA + fa6 → PPi + AMP + Iso-C16:0 CoA  (cytosol)
   Genes: QQR13478_1

40. fatty-acid--CoA ligase (Iso-C17:0) (rxn10409_c0), EC 6.2.1.2, 6.2.1.3
   ATP + CoA + fa11 → PPi + AMP + Iso-C17:0 CoA  (cytosol)
   Genes: QQR13478_1

41. Icosanoyl-CoA hydrolase (rxn11710_c0), EC 3.1.2.2
   H2O + Icosanoyl-CoA → 2 H+ + CoA + Arachidic acid  (cytosol)

42. Oleoyl-CoA hydrolase (rxn11711_c0), EC 3.1.2.2
   H2O + Oleoyl-CoA → H+ + CoA + Oleate  (cytosol)

43. acyl coa transferase (c18:1(c9)) (rxn12282_c0), EC 6.2.1.2, 6.2.1.3
   ATP + CoA + Oleate → PPi + H+ + AMP + cis-octadec-9-enoyl-coa  (cytosol)
   Genes: QQR13478_1

44. Linoleoyl-CoA hydrolase (rxn11712_c0), EC 3.1.2.2
   H2O + Linoleoyl-CoA → 2 H+ + CoA + Linoleate  (cytosol)

45. rxn11713 (rxn11713_c0), EC 3.1.2.2
   H2O + alpha-Linolenoyl-CoA → 2 H+ + CoA + Linolenate  (cytosol)

46. rxn11714 (rxn11714_c0), EC 3.1.2.2
   H2O + (5Z,8Z,11Z,14Z,17Z)-Icosapentaenoyl-CoA → 2 H+ + CoA + Eicosapentaenoic acid  (cytosol)

47. rxn11715 (rxn11715_c0), EC 3.1.2.2
   H2O + (4Z,7Z,10Z,13Z,16Z,19Z)-Docosahexaenoyl-CoA → 2 H+ + CoA + Docosahexaenoic acid  (cytosol)

48. rxn11716 (rxn11716_c0), EC 3.1.2.2
   H2O + gamma-Linolenoyl-CoA → 2 H+ + CoA + Gamolenic acid  (cytosol)

49. rxn11717 (rxn11717_c0), EC 3.1.2.2
   H2O + 8,11,14-Icosatrienoyl-CoA → 2 H+ + CoA + 8,11,14-Icosatrienoate  (cytosol)

50. rxn11718 (rxn11718_c0), EC 3.1.2.2
   H2O + Arachidonyl-CoA → 2 H+ + CoA + Arachidonate  (cytosol)

Genes: QQR13478_1, QQR11178_1